One subsystem of Burkholderia cepacia R1808 SEED model (ModelSEED/ProjectNotebooks), a genome-scale metabolic model of Burkholderia cepacia: 13 reactions and 12 genes.

- L-Threonine => NH3 + 2-Oxobutyrate in the cytosol. L-threonine ammonia-lyase (EC 4.3.1.19), encoded by peg.2388 or peg.2439 or peg.2991 or peg.4897.
- 2-Oxobutyrate + 2-Hydroxyethyl-ThPP <=> TPP + 2-Aceto-2-hydroxybutanoate in the cytosol. (S)-2-Aceto-2-hydroxybutanoate pyruvate-lyase (carboxylating) (EC 2.2.1.6), encoded by peg.5276 and peg.5277.
- TPP + ALCTT <=> Pyruvate + 2-Hydroxyethyl-ThPP in the cytosol. 2-Acetolactate pyruvate-lyase (carboxylating) (EC 2.2.1.6), encoded by peg.5276 and peg.5277.
- 2-Aceto-2-hydroxybutanoate <=> (R)-3-Hydroxy-3-methyl-2-oxopentanoate in the cytosol. (S)-2-Aceto-2-hydroxybutanoate:NADP+ oxidoreductase (isomerizing) (EC 1.1.1.86), encoded by peg.5275.
- NADP + 2,3-Dihydroxy-3-methylvalerate <=> NADPH + H+ + (R)-3-Hydroxy-3-methyl-2-oxopentanoate in the cytosol. (R)-2,3-Dihydroxy-3-methylpentanoate:NADP+ oxidoreductase (EC 1.1.1.86), encoded by peg.5275.
- NADP + 2,3-Dihydroxy-isovalerate <=> NADPH + H+ + 2-Oxo-3-hydroxyisovalerate in the cytosol. (R)-2,3-Dihydroxy-3-methylbutanoate:NADP+ oxidoreductase (EC 1.1.1.86), encoded by peg.5275.
- ALCTT <=> 2-Oxo-3-hydroxyisovalerate in the cytosol. 2-Acetolactate methylmutase (EC 5.4.99.3), encoded by peg.5275.
- 2,3-Dihydroxy-isovalerate => H2O + 3-Methyl-2-oxobutanoate in the cytosol. 2,3-Dihydroxy-3-methylbutanoate hydro-lyase (EC 4.2.1.9), encoded by peg.3267.
- H2O + Acetyl-CoA + 3-Methyl-2-oxobutanoate => CoA + H+ + 2-Isopropylmalate in the cytosol. 3-Carboxy-3-hydroxy-4-methylpentanoate 3-methyl-2-oxobutanoate-lyase (EC 2.3.3.13), encoded by peg.5272.
- 2-Isopropylmalate <=> H2O + 2-Isopropylmaleate in the cytosol. 2-Isopropylmalate hydro-lyase (EC 4.2.1.33), encoded by peg.1851 or peg.1852.
- 3-Isopropylmalate <=> H2O + 2-Isopropylmaleate in the cytosol. 3-Isopropylmalate hydro-lyase (EC 4.2.1.33), encoded by peg.1851 and peg.1852.
- 2,3-Dihydroxy-3-methylvalerate => H2O + 3MOP in the cytosol. (R)-2,3-Dihydroxy-3-methylpentanoate hydro-lyase (EC 4.2.1.9), encoded by peg.3267.
- NAD + 3-Isopropylmalate <=> NADH + H+ + 2-isopropyl-3-oxosuccinate in the cytosol. 3-Isopropylmalate:NAD+ oxidoreductase (EC 1.1.1.85), encoded by peg.1850.

Genes: peg.1851, peg.1852, peg.5272, peg.5275, peg.2388, peg.2439, peg.2991, peg.4897, peg.3267, peg.5276, peg.5277, peg.1850

Subsystem: Branched-Chain Amino Acid Biosynthesis